One subsystem of AGORA2 Escherichia coli KTE8, a genome-scale metabolic model of Escherichia coli KTE8, version 2.01: 7 reactions and 16 genes.

reaction | equation | compartment | EC | gene rule | PMID
GTP:alpha-D-glucose-1-phosphate guanylyltransferase | D-Glucose 1-phosphate + GTP + H+ => GDP-glucose + Diphosphate | cytosol | - | WP_000030744.1 or WCI_RS18775 or WCI_RS07975 or WP_000011611.1 | -
CDP-3,6-dideoxy-D-glucose 2-epimerase | CDP-3,6-dideoxy-D-glucose <=> CDP-3,6-dideoxy-D-mannose | cytosol | - | WCI_RS03725 or WP_000866670.1 | -
ADP:glucose-1-phosphate adenylyltransferase | ADP + D-Glucose 1-phosphate + H+ <=> ADP alpha-D-glucoside(2-) + phosphate | cytosol | - | WP_001090361.1 | -
Glucose-1-Phosphate Thymidylyltransferase | dTTP + D-Glucose 1-phosphate + H+ => dTDP-glucose(2-) + Diphosphate | cytosol | 2.7.7.24 | WCI_RS03710 or WCI_RS0123590 or WCI_RS13040 or WP_000676069.1 | -
DTDPglucose 4, 6-Dehydratase | dTDP-glucose(2-) => dTDP-4-dehydro-6-deoxy-alpha-D-glucose(2-) + H2O | cytosol | 4.2.1.46 | WP_001226619.1 or WCI_RS03715 | -
ADP:D-ribose-5-phosphate adenylyltransferase | ADP + H+ + alpha-D-Ribose 5-phosphate <=> ADPribose + phosphate | cytosol | - | WCI_RS07940 | -
ATP:D-ribose-5-phosphate 1-phosphotransferase | ATP + alpha-D-Ribose 5-phosphate <=> ADP + H+ + D-Ribose 1,5-bisphosphate | cytosol | - | WCI_RS16495 or WP_000068076.1 | -

Genes: WP_000030744.1, WCI_RS18775, WCI_RS07975, WP_000011611.1, WCI_RS03725, WP_000866670.1, WP_001090361.1, WCI_RS03710, WCI_RS0123590, WCI_RS13040, WP_000676069.1, WCI_RS07940, WCI_RS16495, WP_000068076.1, WP_001226619.1, WCI_RS03715

Subsystem: Nucleotide sugar metabolism